Reactions with no subsystem in Arthrobacter aurescens (strain TC1) (part 1 of 6)
Subsystem of Path2Models BMID000000140668, a genome-scale metabolic model of Arthrobacter aurescens (strain TC1). It holds 911 reactions and 675 genes.

reaction | equation | compartment | EC | gene rule | PMID
Acetaldehyde oxime hydro-lyase | H2O + a nitrile ⇌ aldoxime | intracellular | 4.99.1.5 | AAur_1899 or MetaCyc_GI59_1899_MONOMER | -
citrate hydroxymutase | isocitrate(3-) ⇌ citrate | intracellular | 4.2.1.3 | AAur_1789 | -
citrate oxaloacetate-lyase (forming acetate from the pro-S carboxymethyl group of citrate) | citrate ⇌ acetate + oxaloacetate | intracellular | 4.1.3.6 | AAur_1534 or AAur_3005 or AAur_2795 or MetaCyc_GI59_3004_MONOMER | -
O3-acetyl-L-serine:thiosulfate 2-amino-2-carboxyethyltransferase (reducing, L-cysteine-forming) | H(+) + thioredoxin + trioxidosulfanidosulfate(1-) + O-acetyl-L-serine zwitterion ⇌ thioredoxin disulfide + acetate + L-cysteine zwitterion + HSO(3)(-) | intracellular | 2.5.1.47, 2.5.1.49, 4.2.99.8 | AAur_2416 or AAur_2628 or AAur_3658 or AAur_pTC20181 or AAur_1474 | -
MNXR23977_i | malonate(2-) + a malonate decarboxylase (acetyl form) ⇌ acetate + a malonate decarboxylase (malonyl form) | intracellular | 2.3.1.187 | - | -
MNXR23978_i | H(+) + a malonate decarboxylase (malonyl form) ⇌ CO(2) + a malonate decarboxylase (acetyl form) | intracellular | 4.1.1.87 | - | -
pyruvate:NAD+ 2-oxidoreductase (CoA-acetylating) | CoA + pyruvate + NAD(+) ⇌ NADH(2-) + CO(2) + acetyl-CoA(4-) | intracellular | 1.2.1.-, 1.2.1.51, 1.2.4.1, 1.8.1.4, 2.3.1.12 | AAur_0821 or AAur_1404 or AAur_1521 or AAur_1522 or AAur_1523 or AAur_1756 or AAur_1912 or AAur_2433 or AAur_2538 or AAur_2539 or AAur_3154 or AAur_3155 or AAur_3391 or AAur_3891 or AAur_3892 or AAur_3893 or MetaCyc_GI59_1522_MONOMER or MetaCyc_GI59_2010_MONOMER or MetaCyc_GI59_2432_MONOMER or MetaCyc_GI59_3154_MONOMER | -
Tetrahydrosarcinapterin + Acetyl-CoA <=> 5-Methyl-H4SPT + CoA + CO | 5,6,7,8-tetrahydrosarcinapterin + acetyl-CoA(4-) ⇌ 5-methyltetrahydrosarcinapterin(4-) + CoA + carbon monoxide(1+) | intracellular | 2.3.1.- | AAur_1922 | -
Acetyl-CoA:carbon-dioxide ligase (ADP-forming) | acetyl-CoA(4-) + Carboxybiotin-carboxyl-carrier protein ⇌ malonyl-CoA(5-) + Holo-[carboxylase] | intracellular | 6.4.1.2 | AAur_0054 or AAur_1410 or AAur_1529 | -
biotin-carboxyl-carrier-protein:carbon-dioxide ligase (ADP-forming) | ATP + bicarbonate + Holo-[carboxylase] ⇌ Carboxybiotin-carboxyl-carrier protein + ADP + phosphate | intracellular | 6.3.4.14 | AAur_0054 or AAur_1410 or AAur_1529 | -
MNXR62625_i | CoA + β-ketovaleryl-CoA ⇌ acetyl-CoA(4-) + propanoyl-CoA | intracellular | 2.3.1.9 | MetaCyc_GI59_1796_MONOMER or MetaCyc_GI59_470_MONOMER or MetaCyc_GI59_1278_MONOMER or MetaCyc_GI59_2140_MONOMER or MetaCyc_GI59_2957_MONOMER | -
MNXR62080_i | H(+) + ADP + phosphate + (S)-methylmalonyl-CoA ⇌ ATP + bicarbonate + propanoyl-CoA | intracellular | 6.4.1.3 | MetaCyc_GI59_1528_MONOMER or MetaCyc_GI59_1418_MONOMER | -
R07641 | 2 H(+) + carbamoyl phosphate(2-) + 2 ADP + phosphate ⇌ NH4(+) + 2 ATP + bicarbonate | intracellular | 6.3.4.16, 6.3.5.5 | MetaCyc_GI59_2265_MONOMER or MetaCyc_GI59_2266_MONOMER | -
MNXR6776_i | oxaloacetate + phosphate ⇌ bicarbonate + phosphoenolpyruvate | intracellular | 4.1.1.31 | MetaCyc_GI59_764_MONOMER | -
MNXR61852_i | H(+) + ADP + phosphate + malonyl-CoA ⇌ acetyl-CoA(4-) + ATP + bicarbonate | intracellular | 6.4.1.2 | MetaCyc_GI59_54_MONOMER or MetaCyc_GI59_1528_MONOMER | -
MNXR61460_i | H(+) + NADH(2-) + bicarbonate + propanoyl-CoA ⇌ CoA + H2O + 2-methyl-3-oxopropanoate + NAD(+) | intracellular | 1.2.1.27 | MetaCyc_GI59_499_MONOMER or MetaCyc_GI59_1941_MONOMER or MetaCyc_GI59_1980_MONOMER | -
2-Propyn-1-al:NAD+ oxidoreductase | H2O + prop-2-ynal + NAD(+) ⇌ 2 H(+) + NADH(2-) + propynoate | intracellular | 1.2.1.3 | AAur_0581 or AAur_0746 or AAur_1075 or AAur_1380 or AAur_1925 or AAur_3064 or AAur_3070 or AAur_4011 or AAur_pTC20196 or AAur_pTC20215 | -
2-Oxoglutarate dehydrogenase complex | CoA + 2-oxoglutarate + NAD(+) ⇌ NADH(2-) + CO(2) + succinyl-CoA(5-) | intracellular | 1.2.1.52, 1.2.4.2, 1.8.1.4, 2.3.1.61 | AAur_0821 or AAur_1404 or AAur_1755 or AAur_1756 or AAur_2635 | -
2-oxoglutarate:[dihydrolipoyllysine-residue succinyltransferase]-lipoyllysine 2-oxidoreductase (decarboxylating, acceptor-succinylating) | 2 H(+) + 2-oxoglutarate + Enzyme N6-(lipoyl)lysine ⇌ CO(2) + [Dihydrolipoyllysine-residue succinyltransferase] S-succinyldihydrolipoyllysine | intracellular | 1.2.4.2 | AAur_0821 or AAur_1404 or AAur_1755 or AAur_1756 or AAur_2635 | -
R09094 | H(+) + formate ⇌ CO(2) + H2 | intracellular | - | AAur_1023 or AAur_2319 or MetaCyc_GI59_1407_MONOMER | -
RXN-13158.c | NAD(+) + (2R,3S)-3-isopropylmalate(2-) ⇌ NADH(2-) + CO(2) + 4-methyl-2-oxopentanoate | intracellular | 1.1.1.85 | AAur_2498 or MetaCyc_GI59_2497_MONOMER | -
MNXR57132_i | H(+) + CO(2) + reduced ferredoxin ⇌ oxidized ferredoxin + H2O + carbon monoxide | intracellular | 1.2.7.4 | - | -
MNXR61853_i | CoA + a [methyl-Co(III) corrinoid Fe-S protein] + carbon monoxide ⇌ acetyl-CoA(4-) + a [Co(I) corrinoid Fe-S protein] | intracellular | 2.3.1.169 | MetaCyc_GI59_509_MONOMER | -
MNXR20546_i | 5-methyltetrahydrofolate(2-) + a [Co(I) corrinoid Fe-S protein] ⇌ (6S)-5,6,7,8-tetrahydrofolate + a [methyl-Co(III) corrinoid Fe-S protein] | intracellular | 2.1.1.258 | - | -
R09093 | (6R)-5,10-methylenetetrahydrofolate + H2O ⇌ formaldehyde + (6S)-5,6,7,8-tetrahydrofolate | intracellular | - | - | -
methanol:hydrogen-peroxide oxidoreductase | 2 H2O + formaldehyde ⇌ methanol + hydrogen peroxide | intracellular | 1.11.1.21, 1.11.1.6, 1.11.1.7 | AAur_1864 or AAur_3059 | -
MNXR63976_i | H2O + methyl β-D-glucoside 6-phosphate ⇌ methanol + beta-D-glucose 6-phosphate(2-) | intracellular | 3.2.1.86 | MetaCyc_GI59_2888_MONOMER | -
MNXR61839_i | H2O + 6-phosphonato-beta-D-glucosyl-(1->4)-D-glucose(2-) ⇌ beta-D-glucose + beta-D-glucose 6-phosphate(2-) | intracellular | 3.2.1.86 | MetaCyc_GI59_2888_MONOMER | -
MNXR19767_i | H2O + a 1,3-β-D-glucan ⇌ beta-D-glucose + a 1,3-β-D-glucan | intracellular | 3.2.1.39 | MetaCyc_GI59_779_MONOMER | -
MNXR63103_i | H2O + linustatin ⇌ beta-D-glucose + linamarin | intracellular | 3.2.1.21 | MetaCyc_GI59_85_MONOMER or MetaCyc_GI59_658_MONOMER or MetaCyc_GI59_2949_MONOMER | -
MNXR63685_i | sucrose + 6-kestotriose ⇌ 6,6-kestotetraose + beta-D-glucose | intracellular | 2.4.1.10 | MetaCyc_GI59_1402_MONOMER | -
MNXR63102_i | H2O + (R)-4-hydroxymandelonitrile beta-D-glucoside ⇌ beta-D-glucose + hydrogen cyanide + 4-hydroxybenzaldehyde | intracellular | 3.2.1.21 | MetaCyc_GI59_85_MONOMER or MetaCyc_GI59_658_MONOMER or MetaCyc_GI59_2949_MONOMER | -
MNXR63192_i | beta-D-glucose + 1,6-kestotetraose ⇌ sucrose + 1(F)-beta-D-fructosylsucrose | intracellular | 2.4.1.10 | MetaCyc_GI59_948_MONOMER or MetaCyc_GI59_1402_MONOMER | -
MNXR63190_i | sucrose + 1(F)-beta-D-fructosylsucrose ⇌ sucrose + 6G-kestotriose | intracellular | 2.4.1.- | - | -
MNXR37171_i | beta-D-glucose + fructan ⇌ fructan + sucrose | intracellular | 2.4.1.10 | MetaCyc_GI59_948_MONOMER or MetaCyc_GI59_1402_MONOMER | -
MNXR63191_i | beta-D-glucose + 6-kestotriose ⇌ 2 sucrose | intracellular | 2.4.1.10 | MetaCyc_GI59_948_MONOMER or MetaCyc_GI59_1402_MONOMER | -
MNXR63189_i | 2 1(F)-beta-D-fructosylsucrose ⇌ sucrose + 1,1-kestotetraose | intracellular | 2.4.1.100 | - | -
MNXR63188_i | beta-D-glucose + 1(F)-beta-D-fructosylsucrose ⇌ sucrose | intracellular | 2.4.1.99 | - | -
MNXR61610_i | sucrose + 3'-phospho-L-histidine ⇌ a [protein]-L-histidine + sugar phosphate | intracellular | 2.7.1.69 | MetaCyc_GI59_294_MONOMER or MetaCyc_GI59_3858_MONOMER | -
MNXR61613_i | pyruvate + 3'-phospho-L-histidine ⇌ a [protein]-L-histidine + phosphoenolpyruvate | intracellular | 2.7.3.9 | MetaCyc_GI59_3860_MONOMER | -
MNXR62005_i | 3'-phospho-L-histidine + alpha-lactose ⇌ lactose 6-phosphate + a [protein]-L-histidine | intracellular | 2.7.1.69 | MetaCyc_GI59_294_MONOMER or MetaCyc_GI59_3858_MONOMER | -
MNXR61950_i | H2O + a [protein]-L-histidine + D-fructofuranose 1-phosphate(2-) ⇌ keto-D-fructose + 3'-phospho-L-histidine | intracellular | 2.7.1.69 | MetaCyc_GI59_294_MONOMER or MetaCyc_GI59_3858_MONOMER | -
MNXR21907_i | H(+) + NADH(2-) + keto-D-fructose ⇌ D-glucitol + NAD(+) | intracellular | 1.1.1.14 | MetaCyc_GI59_2420_MONOMER | -
S-(hydroxymethyl)mycothiol:NAD+ oxidoreductase | H(+) + NADH(2-) + S-formylmycothiol ⇌ S-(hydroxymethyl)mycothiol + NAD(+) | intracellular | 1.1.1.306 | MetaCyc_GI59_2317_MONOMER | -
MNXR22760_i | formaldehyde + mycothiol ⇌ S-(hydroxymethyl)mycothiol | intracellular | 1.1.1.306 | - | -
MNXR23954_i | H(+) + NADH(2-) + a trans hexadecenoyl-[acp] ⇌ a palmitoyl-[acp] + NAD(+) | intracellular | 1.3.1.9 | - | -
MNXR37887_i | H2O + a palmitoyl-[acp] ⇌ H(+) + palmitate + holo-[acyl-carrier protein] | intracellular | 3.1.2.14 | - | -
MNXR37790_i | a 3-oxo-petroslinoyl-[acp] + CO(2) + holo-[acyl-carrier protein] ⇌ a Δ4-hexadecenoyl-[acp] + a malonyl-[acp] | intracellular | - | - | -
MNXR36778_i | a 3-oxo-cis-vaccenoyl-[acp] + CO(2) + holo-[acyl-carrier protein] ⇌ a palmitoleoyl-[acp] + a malonyl-[acp] | intracellular | 2.3.1.179 | - | -
MNXR37888_i | H2O + a palmitoleoyl-[acp] ⇌ H(+) + holo-[acyl-carrier protein] + palmitoleate | intracellular | 3.1.2.14 | - | -
MNXR37890_i | H(+) + cis-vaccenate + holo-[acyl-carrier protein] ⇌ a cis-vaccenoyl-[acp] + H2O | intracellular | 3.1.2.14 | - | -
MNXR23894_i | H(+) + a cis-vaccen-2-enoyl-[acp] + NADPH ⇌ a cis-vaccenoyl-[acp] + NADP(+) | intracellular | - | - | -
MNXR24132_i | H(+) + a trans-Δ3-cis-Δ5-dodecenoyl-[acp] + NADPH ⇌ a cis-Δ5-dodecenoyl-[acp] + NADP(+) | intracellular | 1.3.1.10 | - | -
MNXR37315_i | a 3-oxo-cis-Δ7-tetradecenoyl-[acp] + CO(2) + holo-[acyl-carrier protein] ⇌ a cis-Δ5-dodecenoyl-[acp] + a malonyl-[acp] | intracellular | 2.3.1.41 | MetaCyc_GI59_1998_MONOMER or MetaCyc_GI59_2336_MONOMER or MetaCyc_GI59_2435_MONOMER or MetaCyc_GI59_2437_MONOMER | -
MNXR62017_i | H(+) + holo-[acyl-carrier protein] + malonyl-CoA ⇌ CoA + a malonyl-[acp] | intracellular | 2.3.1.39 | MetaCyc_GI59_2330_MONOMER or MetaCyc_GI59_2434_MONOMER | -
MNXR62388_i | a 3-oxo-glutaryl-[acp] methyl ester + CoA + CO(2) ⇌ a malonyl-[acp] + malonyl-CoA methyl ester | intracellular | 2.3.1.180 | - | -
MNXR37884_i | CO(2) + a 3-oxo-myristoyl-[acp] + holo-[acyl-carrier protein] ⇌ a dodecanoyl-[acp] + a malonyl-[acp] | intracellular | 2.3.1.41 | MetaCyc_GI59_1998_MONOMER or MetaCyc_GI59_2336_MONOMER or MetaCyc_GI59_2435_MONOMER or MetaCyc_GI59_2437_MONOMER | -
MNXR19386_i | CoA + CO(2) + an acetoacetyl-[acp] ⇌ acetyl-CoA(4-) + a malonyl-[acp] | intracellular | 2.3.1.180 | MetaCyc_GI59_3372_MONOMER | -
MNXR37931_i | a cis-Δ3-decenoyl-[acp] + a malonyl-[acp] ⇌ a 3-oxo-cis-Δ5-dodecenoyl-[acp] + CO(2) + holo-[acyl-carrier protein] | intracellular | - | MetaCyc_GI59_3372_MONOMER | -
MNXR24130_i | H(+) + a 3-oxo-cis-Δ5-dodecenoyl-[acp] + NADPH ⇌ a 3R-hydroxy cis Δ5-dodecenoyl-[acp] + NADP(+) | intracellular | 1.1.1.100 | MetaCyc_GI59_876_MONOMER or MetaCyc_GI59_877_MONOMER or MetaCyc_GI59_2331_MONOMER or MetaCyc_GI59_1930_MONOMER or MetaCyc_GI59_2120_MONOMER or MetaCyc_GI59_2141_MONOMER | -
MNXR24131_i | a trans-Δ3-cis-Δ5-dodecenoyl-[acp] + H2O ⇌ a 3R-hydroxy cis Δ5-dodecenoyl-[acp] | intracellular | 4.2.1.59 | - | -
3-succinoylsemialdehyde-pyridine dehydrogenase | 2 H(+) + NADPH + 4-oxo-4-(pyridin-3-yl)butanoate ⇌ 4-oxo-4-(pyridin-3-yl)butanal + H2O + NADP(+) | intracellular | 1.2.1.83 | - | -
pesudooxynicotine oxidase | H2O + dioxygen + pseudooxynicotine ⇌ 4-oxo-4-(pyridin-3-yl)butanal + hydrogen peroxide + methylammonium | intracellular | 1.4.3.24 | - | -
sarcosine:oxygen oxidoreductase (deaminating) | H2O + sarcosine + dioxygen ⇌ hydrogen peroxide + methylammonium + glyoxylate | intracellular | 1.4.3.19 | MetaCyc_GI59_2763_MONOMER | -
MNXR22522_i | 2 H2O + acetyl-CoA(4-) ⇌ 5 H(+) + CoA + glyoxylate | intracellular | - | - | -
RXN-13990 | L-4-hydroxy-2-keto-glutarate: C5H4O6 ⇌ glyoxylate + pyruvate | intracellular | - | - | -
N-ethylglycine:oxygen oxidoreductase (deaminating) | H2O + N-ethylglycine zwitterion + dioxygen ⇌ hydrogen peroxide + glyoxylate + ethylamine | intracellular | 1.4.3.19 | MetaCyc_GI59_2763_MONOMER | -
MNXR62931_i | H(+) + 2-iminoacetate + H2O ⇌ NH4(+) + glyoxylate | intracellular | 1.4.3.19 | - | -
MNXR3074_i | D-threo-isocitrate(3-) ⇌ succinate(2-) + glyoxylate | intracellular | 4.1.3.1 | MetaCyc_GI59_722_MONOMER | -
nitrilotriacetate,FMNH2:oxygen oxidoreductase (glyoxylate-forming) | H2O + ammoniodiacetate + flavin mononucleotide + glyoxylate ⇌ FMNH2 + dioxygen + nitrilotriacetate | intracellular | 1.14.14.10 | MetaCyc_GI59_1438_MONOMER | -
MNXR63996_i | 2 H(+) + NADH(2-) + actinorhodin intermediate + dioxygen + flavin mononucleotide ⇌ actinorhodin + FMNH2 + NAD(+) | intracellular | - | - | -
MNXR23953_i | H(+) + NADH(2-) + a trans tetradec-2-enoyl-[acp] ⇌ a myristoyl-[acp] + NAD(+) | intracellular | 1.3.1.9 | - | -
MNXR63797_i | H(+) + a myristoyl-[acp] + malonyl-CoA ⇌ CoA + CO(2) + a 3-oxo-palmitoyl-[acp] | intracellular | 2.3.1.41 | MetaCyc_GI59_1998_MONOMER or MetaCyc_GI59_2336_MONOMER or MetaCyc_GI59_2435_MONOMER or MetaCyc_GI59_2437_MONOMER | -
MNXR23882_i | H(+) + NADPH + a 3-oxo-palmitoyl-[acp] ⇌ an (R)-3-hydroxypalmitoyl-[acp] + NADP(+) | intracellular | 1.1.1.100 | MetaCyc_GI59_876_MONOMER or MetaCyc_GI59_877_MONOMER or MetaCyc_GI59_2331_MONOMER | -
MNXR20008_i | H2O + a trans hexadecenoyl-[acp] ⇌ an (R)-3-hydroxypalmitoyl-[acp] | intracellular | 4.2.1.59 | - | -
MNXR62989_i | H(+) + NADPH + 3-oxo-docosapentaenoyl-CoA ⇌ NADP(+) + 3-hydroxy-docosapentaenoyl-CoA | intracellular | 1.1.1.100 | MetaCyc_GI59_876_MONOMER or MetaCyc_GI59_877_MONOMER or MetaCyc_GI59_2331_MONOMER or MetaCyc_GI59_1930_MONOMER or MetaCyc_GI59_2120_MONOMER or MetaCyc_GI59_2141_MONOMER | -
MNXR23861_i | H(+) + NADPH + an acetoacetyl-[acp] ⇌ NADP(+) + a (R)-3-hydroxybutanoyl-[acp] | intracellular | 1.1.1.100 | MetaCyc_GI59_876_MONOMER or MetaCyc_GI59_877_MONOMER or MetaCyc_GI59_2331_MONOMER or MetaCyc_GI59_1930_MONOMER or MetaCyc_GI59_2120_MONOMER or MetaCyc_GI59_2141_MONOMER | -
MNXR20006_i | H2O + a crotonyl-[acp] ⇌ a (R)-3-hydroxybutanoyl-[acp] | intracellular | 4.2.1.59 | - | -
MNXR62733_i | H(+) + NADPH + 3-oxo-eicosatrienoyl-CoA ⇌ NADP(+) + 3-hydroxy-eicosatrienoyl-CoA | intracellular | 1.1.1.100 | MetaCyc_GI59_876_MONOMER or MetaCyc_GI59_877_MONOMER or MetaCyc_GI59_2331_MONOMER or MetaCyc_GI59_1930_MONOMER or MetaCyc_GI59_2120_MONOMER or MetaCyc_GI59_2141_MONOMER | -
MNXR64086_i | H(+) + a cis-delta17-3-oxo-C36:1-[acp] + NADPH ⇌ a cis-delta17-3-hydroxyC36:1-[acp] + NADP(+) | intracellular | 1.1.1.100 | MetaCyc_GI59_1930_MONOMER or MetaCyc_GI59_2120_MONOMER or MetaCyc_GI59_2141_MONOMER | -
MNXR20967_i | H(+) + a trans-Δ3-cis-Δ7-tetradecenoyl-[acp] + NADPH ⇌ a cis-Δ7-tetradecenoyl-[acp] + NADP(+) | intracellular | 1.3.1.10 | - | -
MNXR37316_i | a 3-oxo-cis-Δ9-hexadecenoyl-[acp] + CO(2) + holo-[acyl-carrier protein] ⇌ a cis-Δ7-tetradecenoyl-[acp] + a malonyl-[acp] | intracellular | 2.3.1.41 | MetaCyc_GI59_1998_MONOMER or MetaCyc_GI59_2336_MONOMER or MetaCyc_GI59_2435_MONOMER or MetaCyc_GI59_2437_MONOMER | -
MNXR37881_i | CO(2) + a 3-oxo-octanoyl-[acp] + holo-[acyl-carrier protein] ⇌ a malonyl-[acp] + a hexanoyl-[acp] | intracellular | 2.3.1.41 | MetaCyc_GI59_1998_MONOMER or MetaCyc_GI59_2336_MONOMER or MetaCyc_GI59_2435_MONOMER or MetaCyc_GI59_2437_MONOMER | -
MNXR24531_i | CoA + CO(2) + a 3-oxo-behenoyl-[acp] ⇌ icosanoyl-CoA(4-) + a malonyl-[acp] | intracellular | 2.3.1.41 | MetaCyc_GI59_3372_MONOMER or MetaCyc_GI59_1998_MONOMER or MetaCyc_GI59_2336_MONOMER or MetaCyc_GI59_2435_MONOMER or MetaCyc_GI59_2437_MONOMER | -
MNXR37882_i | CO(2) + a 3-oxo-decanoyl-[acp] + holo-[acyl-carrier protein] ⇌ an octanoyl-[acp] + a malonyl-[acp] | intracellular | 2.3.1.41 | MetaCyc_GI59_1998_MONOMER or MetaCyc_GI59_2336_MONOMER or MetaCyc_GI59_2435_MONOMER or MetaCyc_GI59_2437_MONOMER | -
MNXR23950_i | H(+) + NADH(2-) + a trans oct-2-enoyl-[acp] ⇌ an octanoyl-[acp] + NAD(+) | intracellular | 1.3.1.9 | - | -
MNXR63794_i | H(+) + an octanoyl-[acp] + malonyl-CoA ⇌ CoA + CO(2) + a 3-oxo-decanoyl-[acp] | intracellular | 2.3.1.41 | MetaCyc_GI59_1998_MONOMER or MetaCyc_GI59_2336_MONOMER or MetaCyc_GI59_2435_MONOMER or MetaCyc_GI59_2437_MONOMER | -
MNXR23871_i | H(+) + NADPH + a 3-oxo-decanoyl-[acp] ⇌ NADP(+) + an (R)-3-hydroxydecanoyl-[acp] | intracellular | 1.1.1.100 | MetaCyc_GI59_876_MONOMER or MetaCyc_GI59_877_MONOMER or MetaCyc_GI59_2331_MONOMER | -
MNXR20342_i | H2O + a trans-Δ2-decenoyl-[acp] ⇌ an (R)-3-hydroxydecanoyl-[acp] | intracellular | 4.2.1.59 | - | -
MNXR23864_i | H(+) + NADPH + a 3-oxo-hexanoyl-[acp] ⇌ an (R)-3-hydroxyhexanoyl-[acp] + NADP(+) | intracellular | 1.1.1.100 | MetaCyc_GI59_1930_MONOMER or MetaCyc_GI59_2120_MONOMER or MetaCyc_GI59_2141_MONOMER | -
MNXR23865_i | H2O + a trans hex-2-enoyl-[acp] ⇌ an (R)-3-hydroxyhexanoyl-[acp] | intracellular | 4.2.1.59 | - | -
MNXR20971_i | H(+) + a trans-Δ3-cis-Δ9-hexadecenoyl-[acp] + NADPH ⇌ NADP(+) + a palmitoleoyl-[acp] | intracellular | 1.3.1.10 | - | -
MNXR20969_i | H(+) + a 3-oxo-cis-Δ9-hexadecenoyl-[acp] + NADPH ⇌ a 3R-hydroxy cis Δ9-hexadecenoyl-[acp] + NADP(+) | intracellular | 1.1.1.100 | MetaCyc_GI59_1930_MONOMER or MetaCyc_GI59_2120_MONOMER or MetaCyc_GI59_2141_MONOMER | -
MNXR20970_i | a 3R-hydroxy cis Δ9-hexadecenoyl-[acp] ⇌ a trans-Δ3-cis-Δ9-hexadecenoyl-[acp] + H2O | intracellular | 4.2.1.59 | - | -
MNXR20331_i | H(+) + a trans-2-enoyl-[acyl-carrier protein] + NADPH ⇌ NADP(+) + a 2,3,4-saturated fatty acyl-[acp] | intracellular | 1.3.1.10 | - | -
MNXR20330_i | H(+) + NADH(2-) + a trans-2-enoyl-[acyl-carrier protein] ⇌ a 2,3,4-saturated fatty acyl-[acp] + NAD(+) | intracellular | 1.3.1.9 | - | -
MNXR63931_i | a 1,2-diacylglycerol-3-phosphate + holo-[acyl-carrier protein] ⇌ 1-acyl-sn-glycerol 3-phosphate + a 2,3,4-saturated fatty acyl-[acp] | intracellular | 2.3.1.51 | - | -
acyl-ACP:1-acyl-sn-glycerol-3-phosphate 2-O-acyltransferase | a 1,2-diacylglycerol-3-phosphate + holo-[acyl-carrier protein] ⇌ 1-acyl-sn-glycerol 3-phosphate + acyl-[acyl-carrier protein] | intracellular | 2.3.1.51 | MetaCyc_GI59_1675_MONOMER or MetaCyc_GI59_1692_MONOMER or MetaCyc_GI59_2082_MONOMER or MetaCyc_GI59_2482_MONOMER | -
RXN-13835 | acyl-[acyl-carrier protein] + a reduced flavodoxin + dioxygen ⇌ a 7-hydroxy-long-chain acyl-[acp]: + an oxidized flavodoxin + H2O | intracellular | - | - | -
MNXR24365_i | H2O + dATP + an oxidized flavodoxin ⇌ ATP + a reduced flavodoxin | intracellular | - | - | -
RXN-13837 | 7-oxoheptanoyl-[acyl-carrier-protein]: + an oxidized flavodoxin + H2O ⇌ a pimelyl-[acp] + a reduced flavodoxin + H(+) | intracellular | - | - | -
MNXR37414_i | H(+) + a pimelyl-[acp] + L-alanine zwitterion ⇌ 8-amino-7-oxononanoic acid zwitterion + CO(2) + holo-[acyl-carrier protein] | intracellular | 2.3.1.47 | MetaCyc_GI59_1088_MONOMER | -
MNXR63775_i | H2O + a stearoyl-[acp] ⇌ H(+) + stearate + holo-[acyl-carrier protein] | intracellular | 3.1.2.14 | - | -
MNXR38007_i | 1-palmitoyl-sn-glycerol 3-phosphate + a palmitoyl-[acp] ⇌ dipalmitoyl phosphatidate + holo-[acyl-carrier protein] | intracellular | 2.3.1.51 | - | -
MNXR63809_i | holo-[acyl-carrier protein] + malonyl-CoA ⇌ CoA + a malonate decarboxylase (malonyl form) | intracellular | 2.3.1.- | MetaCyc_GI59_2330_MONOMER or MetaCyc_GI59_2434_MONOMER | -
MNXR37479_i | intracellular S0 + holo-[acyl-carrier protein] ⇌ a perthiol + intracellular S0 | intracellular | - | - | -
MNXR37480_i | a DsrEFH complex + a perthiol ⇌ [DsrEFH complex] persulfide + holo-[acyl-carrier protein] | intracellular | - | - | -
MNXR21810_i | a DsrEFH complex + [DsrC] persulfide ⇌ [DsrEFH complex] persulfide + a DsrC sulfur carrier protein | intracellular | - | - | -
MNXR21790_i | 3 H2O + [DsrC] persulfide ⇌ HSO(3)(-) + a DsrC sulfur carrier protein | intracellular | 1.8.99.1 | MetaCyc_GI59_4719_MONOMER | -
MNXR21792_i | a DsrC protein with an intramolecular disulfide bond ⇌ a DsrC sulfur carrier protein | intracellular | - | - | -
MNXR63944_i | H(+) + thioredoxin disulfide + HSO(3)(-) + hydrogen sulfide ⇌ thioredoxin + trioxidosulfanidosulfate(1-) | intracellular | 2.8.1.- | MetaCyc_GI59_822_MONOMER or MetaCyc_GI59_2625_MONOMER | -
MNXR64198_i | thioredoxin ⇌ thioredoxin disulfide + 2 e(-) | intracellular | - | - | -
MNXR63926_i | thioredoxin + alkyl hydroperoxide ⇌ thioredoxin disulfide + H2O + a primary alcohol | intracellular | 1.11.1.15 | MetaCyc_GI59_2516_MONOMER or MetaCyc_GI59_3511_MONOMER | -
primary_alcohol:NADP+ oxidoreductase | H(+) + aldehyde + NADPH ⇌ NADP(+) + a primary alcohol | intracellular | 1.1.1.2, 1.1.1.71 | MetaCyc_GI59_4723_MONOMER or MetaCyc_GI59_4266_MONOMER or MetaCyc_GI59_1866_MONOMER or MetaCyc_GI59_2624_MONOMER or MetaCyc_GI59_3581_MONOMER or MetaCyc_GI59_3586_MONOMER or MetaCyc_GI59_2040_MONOMER | -
alpha-L-fucoside fucohydrolase | H2O + alpha-L-fucoside ⇌ L-fucose + a primary alcohol | intracellular | 3.2.1.51 | MetaCyc_GI59_3799_MONOMER | -
Carboxylic-ester hydrolase | H(+) + fatty acid anion + a primary alcohol ⇌ carboxylic ester + H2O | intracellular | 3.1.1.1 | MetaCyc_GI59_303_MONOMER or MetaCyc_GI59_1479_MONOMER or MetaCyc_GI59_3810_MONOMER | -
Glycerophosphodiester glycerophosphohydrolase | H2O + glycerol 1-phosphodiester ⇌ H(+) + sn-glycerol 3-phosphate(2-) + a primary alcohol | intracellular | 3.1.4.46 | MetaCyc_GI59_67_MONOMER or MetaCyc_GI59_369_MONOMER | -
phosphate-monoester phosphohydrolase | a primary alcohol + phosphate ⇌ phosphate monoester (0) + H2O | intracellular | 3.1.3.1, 3.1.3.2 | MetaCyc_GI59_3604_MONOMER | -
MNXR37387_i | a primary alcohol + 2 an oxidized cytochrome c550 ⇌ aldehyde + 2 a reduced cytochrome c550 | intracellular | 1.1.2.8 | MetaCyc_GI59_4723_MONOMER or MetaCyc_GI59_4266_MONOMER or MetaCyc_GI59_1866_MONOMER or MetaCyc_GI59_3581_MONOMER or MetaCyc_GI59_3586_MONOMER | -
MNXR63782_i | H2O + dioxygen + monoamine ⇌ hydrogen peroxide + aldehyde + an alkylamine | intracellular | 1.4.3.4 | MetaCyc_GI59_4587_MONOMER or MetaCyc_GI59_4697_MONOMER or MetaCyc_GI59_579_MONOMER or MetaCyc_GI59_1378_MONOMER | -
alcohol:azurin oxidoreductase | a primary alcohol + an oxidized azurin ⇌ aldehyde + a reduced azurin | intracellular | 1.1.9.1 | MetaCyc_GI59_4723_MONOMER or MetaCyc_GI59_4266_MONOMER or MetaCyc_GI59_1866_MONOMER or MetaCyc_GI59_3581_MONOMER or MetaCyc_GI59_3586_MONOMER | -
MNXR37386_i | 2 an oxidized cytochrome cL + a primary alcohol ⇌ 2 a reduced cytochrome cL + aldehyde | intracellular | 1.1.2.7 | MetaCyc_GI59_4723_MONOMER or MetaCyc_GI59_4266_MONOMER or MetaCyc_GI59_1866_MONOMER or MetaCyc_GI59_3581_MONOMER or MetaCyc_GI59_3586_MONOMER | -
Aldehyde:oxygen oxidoreductase | H2O + aldehyde + dioxygen ⇌ H(+) + hydrogen peroxide + fatty acid anion | intracellular | 1.2.3.1 | MetaCyc_GI59_1923_MONOMER or MetaCyc_GI59_3393_MONOMER | -
N-Acyl-D-amino acid amidohydrolase | H2O + a N-acyl-D-amino acid ⇌ fatty acid anion + a D-amino acid | intracellular | 3.5.1.81 | MetaCyc_GI59_4060_MONOMER | -
MNXR63220_i | H2O + fatty aldehyde + NAD(+) ⇌ H(+) + NADH(2-) + fatty acid anion | intracellular | 1.2.1.3 | MetaCyc_GI59_4724_MONOMER or MetaCyc_GI59_4701_MONOMER or MetaCyc_GI59_4720_MONOMER or MetaCyc_GI59_581_MONOMER or MetaCyc_GI59_746_MONOMER or MetaCyc_GI59_3069_MONOMER or MetaCyc_GI59_4010_MONOMER | -
Acyl-CoA hydrolase | H2O + acyl-CoA ⇌ H(+) + CoA + fatty acid anion | intracellular | 3.1.2.18, 3.1.2.19, 3.1.2.20 | MetaCyc_GI59_4267_MONOMER or MetaCyc_GI59_2394_MONOMER or MetaCyc_GI59_4030_MONOMER | -
MNXR61872_i | H2O + an N-acylated aliphatic-L-amino acid ⇌ fatty acid anion + an aliphatic L-amino acid | intracellular | 3.5.1.14 | MetaCyc_GI59_4725_MONOMER or MetaCyc_GI59_857_MONOMER or MetaCyc_GI59_981_MONOMER or MetaCyc_GI59_1249_MONOMER or MetaCyc_GI59_3552_MONOMER | -
Monocarboxylic acid amide amidohydrolase | H2O + monocarboxylic acid amide ⇌ H(+) + NH4(+) + fatty acid anion | intracellular | 3.5.1.4 | MetaCyc_GI59_4463_MONOMER or MetaCyc_GI59_854_MONOMER or MetaCyc_GI59_4653_MONOMER or MetaCyc_GI59_3572_MONOMER | -
Acyl phosphate phosphohydrolase | H(+) + fatty acid anion + phosphate ⇌ acyl monophosphate + H2O | intracellular | 3.6.1.7 | MetaCyc_GI59_1119_MONOMER | -
aldehyde:NADP+ oxidoreductase | H2O + aldehyde + NADP(+) ⇌ 2 H(+) + NADPH + fatty acid anion | intracellular | 1.2.1.4, 1.2.1.5 | MetaCyc_GI59_4607_MONOMER or MetaCyc_GI59_4271_MONOMER or MetaCyc_GI59_650_MONOMER or MetaCyc_GI59_1075_MONOMER or MetaCyc_GI59_1380_MONOMER or MetaCyc_GI59_1925_MONOMER or MetaCyc_GI59_3063_MONOMER or MetaCyc_GI59_3245_MONOMER or MetaCyc_GI59_3316_MONOMER | -
ammonia monooxygenase | H2O + hydroxylamine + an oxidized electron acceptor ⇌ NH4(+) + AH2 + dioxygen | intracellular | 1.14.99.39 | - | -
succinate:acceptor oxidoreductase | AH2 + fumarate(2-) ⇌ succinate(2-) + an oxidized electron acceptor | intracellular | 1.3.99.1 | AAur_0568 or AAur_1244 or AAur_1245 or AAur_1246 or AAur_1247 or MetaCyc_GI59_1244_MONOMER | -
MNXR62777_i | H(+) + AH2 + N-methylmyosmine ⇌ (S)-nicotine + an oxidized electron acceptor | intracellular | 1.3.99.- | - | -
MNXR62780_i | H2O + an oxidized electron acceptor + 4-oxo-4-(pyridin-3-yl)butanoate ⇌ AH2 + 4-(6-hydroxypyridin-3-yl)-4-oxobutanoate | intracellular | - | - | -
(R)-2-hydroxy-acid:acceptor 2-oxidoreductase | pyruvate + AH2 ⇌ (R)-lactate + an oxidized electron acceptor | intracellular | 1.1.99.6 | MetaCyc_GI59_4615_MONOMER or MetaCyc_GI59_69_MONOMER or MetaCyc_GI59_635_MONOMER or MetaCyc_GI59_2423_MONOMER | -
MNXR62455_i | AH2 + 3-(cyclohexa-1,3-dien-1-yl)-2-oxopropanoate ⇌ an oxidized electron acceptor + 3-[(1S)-cyclohex-3-en-1-yl)]-2-oxopropanoate | intracellular | - | - | -
MNXR62454_i | AH2 + prephenate ⇌ dehydroprephenate + an oxidized electron acceptor | intracellular | - | - | -
MNXR21674_i | H(+) + dehydroprephenate ⇌ CO(2) + H2O + 3-(cyclohexa-1,3-dien-1-yl)-2-oxopropanoate | intracellular | - | - | -
MNXR64061_i | H(+) + 2-carboxyl-cerotoyl-CoA ⇌ hexacosanoyl-CoA + CO(2) | intracellular | 6.4.1.3 | MetaCyc_GI59_1528_MONOMER or MetaCyc_GI59_1418_MONOMER | -
MNXR63708_i | H(+) + all-trans-Heptaprenyl diphosphate + 1,4-dihydroxy-2-naphthoate ⇌ diphosphate(3-) + CO(2) + demethylmenaquinol-7 | intracellular | 2.5.1.74 | - | -
MNXR62488_i | H(+) + menaquinol-7 + S-adenosyl-L-homocysteine ⇌ S-adenosyl-L-methionine + demethylmenaquinol-7 | intracellular | 2.1.1.163 | MetaCyc_GI59_740_MONOMER or MetaCyc_GI59_3907_MONOMER | -
MNXR24116_i | H(+) + S-adenosyl-L-homocysteine + a [protein]-N5-methyl-L-glutamine ⇌ S-adenosyl-L-methionine + a [protein]-L-glutamine | intracellular | - | MetaCyc_GI59_281_MONOMER or MetaCyc_GI59_2605_MONOMER | -
MNXR24120_i | 2 H(+) + an epoxyqueuosine34 in tRNA + adenine + L-methionine zwitterion ⇌ a 7-aminomethyl-7-deazaguanosine34 in tRNA + S-adenosyl-L-methionine | intracellular | 2.4.99.17 | - | -
MNXR63854_i | 7-ammoniomethyl-7-deazaguanine + a guanine34 in tRNA ⇌ a 7-aminomethyl-7-deazaguanosine34 in tRNA + guanine | intracellular | 2.4.2.29 | MetaCyc_GI59_736_MONOMER | -
MNXR62085_i | H(+) + queuine + a guanine34 in tRNA ⇌ guanine + queuosine at position 34 of a tRNA | intracellular | 2.4.2.29 | MetaCyc_GI59_736_MONOMER | -
MNXR49556_i | an epoxyqueuosine34 in tRNA ⇌ queuosine at position 34 of a tRNA | intracellular | - | - | -
MNXR24172_i | H2O + guanosine ⇌ aldehydo-D-ribose + guanine | intracellular | 3.2.2.1 | - | -
MNXR5507_i | H2O + cytidine ⇌ aldehydo-D-ribose + cytosine | intracellular | 3.2.2.- | - | -
MNXR6175_i | H2O + uridine ⇌ uracil + aldehydo-D-ribose | intracellular | 3.2.2.3 | - | -
MNXR22786_i | H(+) + ribose-1-arsenate + dihydrolipoate ⇌ lipoate + aldehydo-D-ribose + arsenite(1-) | intracellular | - | MetaCyc_GI59_3630_MONOMER | -
MNXR62118_i | H(+) + ADP + D-ribose 5-phosphate ⇌ aldehydo-D-ribose + ATP | intracellular | 2.7.1.15 | MetaCyc_GI59_1122_MONOMER or MetaCyc_GI59_3647_MONOMER | -
MNXR24255_i | beta-D-ribose ⇌ aldehydo-D-ribose | intracellular | - | - | -
MNXR24028_i | H2O + arsenite(1-) + an oxidized glutaredoxin ⇌ a reduced glutaredoxin + arsenate(2-) | intracellular | 1.20.4.1 | MetaCyc_GI59_3630_MONOMER or MetaCyc_GI59_4563_MONOMER or MetaCyc_GI59_4566_MONOMER or MetaCyc_GI59_4567_MONOMER or MetaCyc_GI59_3629_MONOMER | -
MNXR20655_i | 2 glutathione + an oxidized glutaredoxin ⇌ glutathione disulfide(2-) + a reduced glutaredoxin | intracellular | 1.8.4.- | - | -
MNXR62674_i | 3 H(+) + selenous acid + AMP + glutathione disulfide(2-) ⇌ 2 H(+) + adenosine 5'-phosphoselenate + 2 glutathione | intracellular | 1.8.4.9 | - | -
MNXR63158_i | glutathione + 4-hydroxynon-2-enal ⇌ 4-hydroxy-2-nonenal-glutathione conjugate | intracellular | 2.5.1.18 | MetaCyc_GI59_62_MONOMER | -
S-sulfanylglutathione:oxygen oxidoreductase | H2O + S-sulfanylglutathionate(1-) + dioxygen ⇌ H(+) + glutathione + HSO(3)(-) | intracellular | 1.13.11.18 | - | -
MNXR61974_i | H(+) + 2,4-dinitrophenyl-S-glutathione + Cl(-) ⇌ 1-chloro-2,4-dinitrobenzene + glutathione | intracellular | 2.5.1.18 | MetaCyc_GI59_62_MONOMER | -
MNXR20437_i | glutathione + RX ⇌ HX + a glutathione-toxin conjugate | intracellular | 2.5.1.18 | MetaCyc_GI59_62_MONOMER | -
MNXR62701_i | H(+) + NADPH + selenodiglutathione(2-) ⇌ H(+) + NADP(+) + glutathione + glutathioselenol(1-) | intracellular | - | - | -
MNXR62703_i | H(+) + NADPH + glutathioselenol(1-) ⇌ NADP(+) + glutathione + hydrogen selenide | intracellular | - | - | -
MNXR23659_i | hypoglycin A + glutathione ⇌ hypoglycin B + L-cysteinylglycine | intracellular | 2.3.2.2 | MetaCyc_GI59_3481_MONOMER | -
MNXR23095_i | glutathione + intracellular S0 ⇌ S-sulfanylglutathionate(1-) | intracellular | - | - | -